1091045.3 (emmamglass/PATHGENN): Transport
Organism: Cutibacterium acnes subsp. defendens ATCC 11828
42 reactions.
The model file names no subsystems; reactions are grouped by the subsystem or pathway that their identifiers have in BiGG, VMH, KEGG or MetaCyc, so a group may be only a fragment of its pathway.

- Sulfate [extracellular] + 2 Na+ [extracellular] <=> 2 Na+ [cytosol] + Sulfate [cytosol]. sulfate transport via sodium symport, no gene assigned.
- 2 Cl- [extracellular] + H+ [extracellular] <=> H+ [cytosol] + 2 Cl- [cytosol]. Chloride/Proton Antiport, no gene assigned.
- PAN [extracellular] <=> PAN [cytosol]. Pantothenate transport via diffusion (extracellular to periplasm), no gene assigned.
- Pyridoxol [extracellular] + H2O [cytosol] + ATP [cytosol] => ADP [cytosol] + Phosphate [cytosol] + H+ [cytosol] + Pyridoxol [cytosol]. Pyridoxine active transporter, no gene assigned.
- 3 Menaquinol 8 [extracellular] + H+ [extracellular] + Nitrite [extracellular] => 3 Menaquinone 8 [cytosol] + 2 H2O [cytosol] + NH3 [cytosol]. Nitrite reductase (Menaquinol-8), no gene assigned.
- Trithionate [extracellular] + Menaquinol 8 [extracellular] <=> Sulfite [cytosol] + H2S2O3 [cytosol] + Menaquinone 8 [cytosol]. Trithionate Reductase, no gene assigned.
- Ubiquinol-8 [extracellular] + Tetrathionate [extracellular] <=> Ubiquinone-8 [cytosol] + 2 H2S2O3 [cytosol]. Tetrathionate Reductase, no gene assigned.
- L-Valine [extracellular] <=> L-Valine [cytosol]. Trans-Rxnbwi-115362.Ce.Maizeexp.Val_Val, no gene assigned.
- Folate [extracellular] <=> Folate [cytosol]. Folate Transport (Plasma Membrane), no gene assigned.
- 2 NADPH [cytosol] + O2 [cytosol] + 14 H+ [cytosol] => 2 H2O [extracellular] + 2 NADP [cytosol] + 12 H+ [extracellular]. Light_rxn_1, no gene assigned.
- Nicotinamide [extracellular] <=> Nicotinamide [cytosol]. Nicotinamide Transport, no gene assigned.
- Adenosine [extracellular] <=> Adenosine [cytosol]. adenosine transport via diffusion (extracellular to periplasm), no gene assigned.
- L-Tyrosine [extracellular] <=> L-Tyrosine [cytosol]. L-tyrosine transport via diffusion (extracellular to periplasm), no gene assigned.
- Thiamin [extracellular] <=> Thiamin [cytosol]. Thiamine transport via diffusion (extracellular to periplasm), no gene assigned.
- Mn2+ [extracellular] <=> Mn2+ [cytosol]. manganese transport in via permease (no H+), no gene assigned.
- L-Tryptophan [extracellular] <=> L-Tryptophan [cytosol]. tryptophan uptake, no gene assigned.
- Glucose-1-phosphate [extracellular] + 2 Phosphate [extracellular] <=> 2 Phosphate [cytosol] + Glucose-1-phosphate [cytosol]. Glucose-1-phosphate transport via phosphate antiport, no gene assigned.
- H+ [extracellular] + Glucose-1-phosphate [extracellular] <=> H+ [cytosol] + Glucose-1-phosphate [cytosol]. D-Glucose 1-phosphate transport via proton symport, no gene assigned.
- Ca2+ [extracellular] <=> Ca2+ [cytosol]. calcium (Ca+2) transport via diffusion (extracellular to periplasm), no gene assigned.
- H+ [extracellular] + Nitrite [extracellular] + 3 Ubiquinol-8 [extracellular] => 2 H2O [cytosol] + NH3 [cytosol] + 3 Ubiquinone-8 [cytosol]. nitrite Reductase (Ubiquinole-8, periplasm), no gene assigned.
- 2 L-Leucine [extracellular] + 2 H+ [extracellular] <=> 2 H+ [cytosol] + 2 L-Leucine [cytosol]. Cotransport of L-leucine and H+, no gene assigned.
- BIOT [extracellular] <=> BIOT [cytosol]. TRANS-RXN0-240.cp, no gene assigned.
- Riboflavin [extracellular] <=> Riboflavin [cytosol]. Riboflavin permease, no gene assigned.
- Mg [extracellular] <=> Mg [cytosol]. magnesium transport in/out via permease (no H+) (EC 1.A.35.-.-), no gene assigned.
- Citrulline [extracellular] <=> Citrulline [cytosol]. TRANS-RXN-227.cm, no gene assigned.
- 2 L-Phenylalanine [extracellular] + 2 H+ [extracellular] <=> 2 L-Phenylalanine [cytosol] + 2 H+ [cytosol]. Cotransport of L-phenylalanine and H+, no gene assigned.
- L-Proline [extracellular] <=> L-Proline [cytosol]. L-proline transport via diffusion (extracellular to periplasm), no gene assigned.
- 2 H+ [extracellular] + 2 L-Histidine [extracellular] <=> 2 H+ [cytosol] + 2 L-Histidine [cytosol]. Cotransport of L-histidine and H+, no gene assigned.
- Deoxycytidine [extracellular] <=> Deoxycytidine [cytosol]. deoxycytidine transport via diffusion (extracellular to periplasm), no gene assigned.
- 2 L-Methionine [extracellular] + 2 H+ [extracellular] <=> 2 L-Methionine [cytosol] + 2 H+ [cytosol]. Cotransport of L-methionine and H+, no gene assigned.
- Co2+ [extracellular] <=> Co2+ [cytosol]. cobalt (Co+2) transport via diffusion (extracellular to periplasm), no gene assigned.
- L-Proline [extracellular] + H2O [extracellular] + ATP [cytosol] => ADP [cytosol] + Phosphate [cytosol] + H+ [cytosol] + L-Proline [cytosol]. Nonpolar-Amino-Acid-Transporting Atpase (EC 3.6.3.22), no gene assigned.
- H+ [extracellular] + L-Asparagine [extracellular] <=> H+ [cytosol] + L-Asparagine [cytosol]. Trans-Rxnbwi-115637.Ce.Maizeexp.Asn_Asn, no gene assigned.
- 2 H+ [extracellular] + 2 L-Cysteine [extracellular] <=> 2 H+ [cytosol] + 2 L-Cysteine [cytosol]. Cotransport of L-cysteine and H+, no gene assigned.
- L-Lysine [extracellular] + H+ [extracellular] <=> L-Lysine [cytosol] + H+ [cytosol]. L-Lysine Transport Out Via Proton Antiport Reversible, no gene assigned.
- 2 L-Serine [extracellular] + 2 H+ [extracellular] <=> 2 L-Serine [cytosol] + 2 H+ [cytosol]. Cotransport of L-serine and H+, no gene assigned.
- L-Threonine [extracellular] + Na+ [extracellular] <=> L-Threonine [cytosol] + Na+ [cytosol]. L-threonine  via sodium symport (periplasm), no gene assigned.
- 2 Glycine [extracellular] + 2 H+ [extracellular] <=> 2 Glycine [cytosol] + 2 H+ [cytosol]. Cotransport of L-glycine and H+, no gene assigned.
- L-Glutamate [extracellular] + L-Aspartate [extracellular] <=> L-Glutamate [cytosol] + L-Aspartate [cytosol]. aspartate-glutamate peroxisomal shuttle, no gene assigned.
- L-Isoleucine [extracellular] + Na+ [extracellular] <=> L-Isoleucine [cytosol] + Na+ [cytosol]. L-Isoleucine Transport In Via Sodium Symport, no gene assigned.
- L-Arginine [extracellular] + L-Glutamine [extracellular] <=> L-Arginine [cytosol] + L-Glutamine [cytosol]. sodium independent glutamine/arginine exchange, no gene assigned.
- 2 L-Alanine [extracellular] + 2 H+ [extracellular] <=> 2 L-Alanine [cytosol] + 2 H+ [cytosol]. Cotransport of L-alanine and H+, no gene assigned.